SRR9205843.asm1 (Gibbons-Lab/2021_microbiome_course_data), a genome-scale metabolic model of an organism or community that the file does not name: subsystems with one or two reactions
The model file names no subsystems; reactions are grouped by the subsystem or pathway that their identifiers have in BiGG, VMH, KEGG or MetaCyc, so a group may be only a fragment of its pathway.

1 2 Propanediol Catabolism
- (R)-Propane-1,2-diol → H2O + Propanal in the cytosol. R Propane 1 2 diol dehydratase, no gene assigned.

Alternate Carbon
- H+ + L-Lactaldehyde + NADPH ⇌ 1,3-Propanediol + NADP+ in the cytosol. 1,3-propanediol dehydrogenase, encoded by k141_160_90.

Pantothenate and CoA biosynthesis
- 2-Dehydropantoate ⇌ 3-Methyl-2-oxobutanoate + Formaldehyde in the cytosol. 2-dehydropantoate formaldehyde-lyase (3-methyl-2-oxobutanoate-forming) (EC 2.1.2.11, 4.1.2.12), encoded by k141_160_296.
- Beta-Alanine + ATP + (R)-Pantoate → AMP + H+ + (R)-Pantothenate + Diphosphate in the cytosol. Pantoate---beta-alanine ligase (EC 6.3.2.1), encoded by k141_58_80.

Ubiquinone and other terpenoid-quinone biosynthesis
- 2-Oxoglutarate + H+ + Isochorismate ⇌ 2-Succinyl-6-hydroxy-2,4-cyclohexadiene-1-carboxylate + CO2 + Pyruvate in the cytosol. 2 succinyl 6 hydroxy 2 4 cyclohexadiene 1 carboxylate synthase (EC 2.2.1.9, 2.5.1.64, 4.1.1.71, 4.1.3.-, 4.2.99.20), encoded by k141_234_54.
- All-trans-Heptaprenyl diphosphate + Isopentenyl diphosphate → All-trans-Octaprenyl diphosphate + Diphosphate in the cytosol. R05611, encoded by k141_171_178.

Benzoate degradation
- CoA + 3-Oxoadipyl-CoA → Acetyl-CoA + Succinyl-CoA in the cytosol. 3-oxoadipyl-CoA thiolase (EC 2.3.1.16, 2.3.1.174), no gene assigned.
- 4-Carboxymuconolactone + H+ → 5-Oxo-4,5-dihydrofuran-2-acetate + CO2 in the cytosol. 4 carboxymuconolactone decarboxylase (EC 4.1.1.44), encoded by k141_81_30.

Pentose and glucuronate interconversions
- Alpha-L-Arabinan (3 subunits) + 2 H2O → 3 L-Arabinose in the extracellular space. Alpha-N-arabinofuranosidase, encoded by k141_73_13.
- L-Arabinose + H+ + NADPH → L Arabinitol + NADP+ in the cytosol. Arabinose reductase (EC 1.1.1.2, 1.1.1.21), encoded by k141_156_57.

Alternate Carbon, Butanediol Metabolism
- R Acetoin + CoA + NAD+ → Acetaldehyde + Acetyl-CoA + H+ + NADH in the cytosol. Acetoin dehydrogenase, encoded by k141_171_91 and k141_55_32.

aminophosphonate metabolism
- 2-Aminoethylphosphonate + Pyruvate → Phosphonoacetaldehyde + L-Alanine + H+ in the cytosol. 2 aminoethylphosphonate pyruvate transaminase (EC 2.6.1.37), encoded by k141_100_24.
- Phosphonoacetaldehyde + H2O → Acetaldehyde + Phosphate in the cytosol. Phosphonoacetaldehyde hydrolase (EC 3.11.1.1), encoded by k141_100_23 or k141_100_24 or k141_169_279.

Phosphonate and phosphinate metabolism
- 2-Aminoethylphosphonate + Pyruvate ⇌ L-Alanine + Phosphonoacetaldehyde + H+ in the cytosol. 2 aminoethylphosphonate pyruvate transaminase, encoded by k141_100_24.
- H2O + Phosphonoacetaldehyde → Acetaldehyde + Phosphate in the cytosol. Phosphonoacetaldehyde hydrolase, encoded by k141_100_23.

Coenzymes and prosthetic groups
- 5-amino-1-(5-phospho-D-ribosyl)imidazole + H2O → 4-Amino-5-hydroxymethyl-2-methylpyrimidine + Glycolaldehyde + 0.5 O2 + Phosphate in the cytosol. 4 amino 5 hydroxymethyl 2 methylpyrimidine synthetase, encoded by k141_160_260.
- Dethiobiotin + 2 Sulfur → Biotin + Hydrogen sulfide in the cytosol. Biotin synthase (EC 2.8.1.6), encoded by k141_81_97.

Amino acid metabolism: Cysteine and Methionine metabolism
- O Acetyl L homoserine + Hydrogen sulfide → Acetate + L-Homocysteine + H+ in the cytosol. O-aceytlhomoserine thiol lyase, encoded by k141_169_15.

Purine metabolism (De novo)
- 5-amino-1-(5-phospho-D-ribosyl)imidazole + ATP + CO2 + H2O → 5-amino-1-(5-phospho-D-ribosyl)imidazole-4-carboxylate + ADP + 2 H+ + Phosphate in the cytosol. Phosphoribosylaminoimidazole carboxylase  ATP dependent, encoded by k141_182_79.
- ATP + Glycine + 5-Phospho-beta-D-ribosylamine ⇌ ADP + N1-(5-Phospho-D-ribosyl)glycinamide + H+ + Phosphate in the cytosol. Phosphoribosylamine---glycine ligase (EC 6.3.4.13), encoded by k141_171_169.

IMP Biosynthesis
- 5-amino-1-(5-phospho-D-ribosyl)imidazole + CO2 ⇌ 5-amino-1-(5-phospho-D-ribosyl)imidazole-4-carboxylate + H+ in the cytosol. Phosphoribosylaminoimidazole carboxylase (EC 4.1.1.21), encoded by k141_182_79 or (k141_160_318 and k141_182_79).

Glycerolipid metabolism
- D-Glyceraldehyde + H+ + NADPH ⇌ Glycerol + NADP+ in the cytosol. Alcohol dehydrogenase  glycerol  NADP (EC 1.1.1.2, 1.1.1.21, 1.1.1.372, 1.1.1.72), encoded by k141_114_163 or k141_156_57 or k141_177_418.

Phenylalanine, tyrosine and tryptophan biosynthesis
- Chorismate + Ammonium → Anthranilate + H2O + H+ + Pyruvate in the cytosol. Anthranilate synthase 2 (EC 4.1.3.27), encoded by k141_160_86 or k141_160_87 or (k141_160_86 and k141_160_87).
- NADP+ + Quinate ⇌ 3-Dehydroquinate + H+ + NADPH in the cytosol. Quinate dehydrogenase  NADP, encoded by k141_58_134.

beta-Alanine metabolism
- L-Carnosine + H2O → Beta-Alanine + L-Histidine in the cytosol. Nalpha-(beta-alanyl)-L-histidine hydrolase IR, encoded by k141_214_118.
- Beta-Alanine + Pyruvate ⇌ L-Alanine + Malonate semialdehyde in the cytosol. B alanine pyruvate aminotransferase (EC 2.6.1.18), encoded by k141_81_97.

Urea cycle/amino group metabolism
- L-Arginine + H2O → Ornithine + Urea in the cytosol. Arginase (EC 3.5.3.1), encoded by k141_178_51.

Alanine, aspartate and glutamate metabolism
- L-Aspartate + H+ → L-Alanine + CO2 in the cytosol. Aspartate 4-decarboxylase (EC 4.1.1.12), encoded by k141_160_342.

Cell Envelope Biosynthesis, Cellulose Metabolism
- Cellobiose + H2O → 2 D-Glucose in the periplasm. Beta glucosidase  periplasmic, encoded by k141_177_205.

Alternate Carbon and Nitrogen source, Nucleotide Metabolism
- 3-Ureidoisobutyrate + H2O + 2 H+ → L-3-Amino-isobutanoate + CO2 + Ammonium in the cytosol. Beta ureidopropionase, no gene assigned.

ROS Detoxification
- 2 Hydrogen peroxide → 2 H2O + O2 in the cytosol. Catalase (EC 1.11.1.21, 1.11.1.6), encoded by k141_100_56.
- 2 H+ + 2 Superoxide anion → Hydrogen peroxide + O2 in the cytosol. Superoxide dismutase (EC 1.15.1.1), encoded by k141_160_265.

Other function
- Choline + FAD → Betaine aldehyde + FADH2 in the cytosol. Choline dehydrogenase  FAD dependent (EC 1.1.99.1), encoded by k141_177_418.

Alternate Carbon and Nitrogen source, D Amino acids Metabolism
- FAD + H2O + D-Methionine → 2-keto-4-methylthiobutyrate + FADH2 + Ammonium in the cytosol. D Amino acid dehydrogenase  D met, no gene assigned.

Pyrimidine Biosynthesis
- NADH + Orotate + H+ → (S)-Dihydroorotate + NAD+ in the cytosol. Dihydoorotic acid dehydrogenase (EC 1.3.1.14), encoded by k141_114_7.

Alternate Carbon, Ascorbate and Aldarate Metabolism
- 2,5-diketo-D-gluconate + H+ + NADPH → 2-Dehydro-D-gluconate + NADP+ in the cytosol. 2 5 diketo D gluconate reductase, encoded by k141_156_57.

Methionine Salvage
- 2,3-diketo-5-methylthio-1-phosphopentane + H2O → 1,2-Dihydroxy-5-(methylthio)pent-1-en-3-one + Phosphate in the cytosol. Enolase-phosphatase E1 (EC 3.1.3.77), no gene assigned.

Energy Metabolism
- FADH2 + Menaquinone 8 → FAD + Menaquinol 8 in the cytosol. Menaquinone:FAD oxidoreductase, encoded by k141_139_25 or (k141_139_25 and k141_139_26).

Methane metabolism
- Formate + NAD+ → CO2 + NADH in the cytosol. Formate dehydrogenase (EC 1.2.1.2), encoded by k141_156_35 or k141_201_91.

Phosphate and sulfur
- Flavin mononucleotide reduced C17H21N4O9P + O2 + Taurine → Aminoacetaldehyde C2H5NO + FMN C17H19N4O9P + H2O + H+ + Sulfite in the cytosol. FMN dependent monooxygenase  taurine, no gene assigned.

Photosynthesis
- 2 Reduced ferredoxin + H+ + NADP+ ⇌ 2 Oxidized ferredoxin + NADPH in the cytosol. Ferredoxin---NADP+ reductase (EC 1.18.1.2), encoded by k141_160_71.
- H+ + NADPH + 0.5 O2 → H2O + NADP+ in the cytosol. Mehler reaction (EC 1.6.3.2), encoded by k141_122_32.

Cholesterol metabolism
- Farnesyl diphosphate + Isopentenyl diphosphate → Geranylgeranyl diphosphate + Diphosphate in the cytosol. Farnesyltranstransferase (EC 2.5.1.29), encoded by k141_100_124 or k141_171_178 or k141_177_370.

Lysine degradation
- Glutaryl-CoA mitochondria ⇌ Crotonoyl-CoA + CO2 + H+ in the cytosol. GCDH, no gene assigned.

Vitamin B12 and protoheme metabolism
- Adenosyl cobinamide + GTP ⇌ Adenosyl cobinamide phosphate + GDP + H+ in the cytosol. GDOCBIK, encoded by k141_100_171.

Glucan Metabolism
- Beta-1,3/1,4-glucan (Barley, n=4, Glc beta1->3,4 Glc) + 3 H2O → 4 D-Glucose in the cytosol. Glucan hydrolysis by beta-1,4- and beta-1,3 glucosidase, encoded by k141_177_221 or k141_234_37.
- Beta-1,3/1,4-glucan (Barley, n=6, Glc beta1->3,4 Glc) + 5 H2O → 6 D-Glucose in the cytosol. Glucan hydrolysis by beta-1,4- and beta-1,3 glucosidase, encoded by k141_177_221 or k141_234_37.

Putative Transporters
- 4-Aminobutanoate [cytosol] + L-Glutamate [extracellular space] ⇌ 4-Aminobutanoate [extracellular space] + L-Glutamate [cytosol]. 4-aminobutyrate/glutamate antiport, no gene assigned.

Photorespiration/Glyoxylate Degredation
- Glyoxylate + H+ + NADH + Ammonium → Glycine + H2O + NAD+ in the cytosol. Gylcine dehydrogenase (deamidating), encoded by k141_18_20.

Calvin cycle/Pentose phosphate pathway
- (R)-S-Lactoylglutathione ⇌ Reduced glutathione + Methylglyoxal in the cytosol. Glyoxalase I; Ni-dependent (EC 4.4.1.5), encoded by k141_214_156.

Glutathione metabolism
- 2 Reduced glutathione + Hydrogen peroxide → Oxidized glutathione + 2 H2O in the extracellular space. Glutathione peroxidase (EC 1.11.1.9), encoded by k141_122_171.
- 2 Reduced glutathione + Hydrogen peroxide → Oxidized glutathione + 2 H2O in the cytosol. Glutathione peridoxase (EC 1.11.1.9), encoded by k141_122_171 or k141_18_289.

Hydrogen production
- H+ + NADPH ⇌ Hydrogen + NADP+ in the cytosol. Bidirectional [NiFe] Hydrogenase (EC 1.12.1.3, 1.12.1.5), encoded by k141_156_33 and k141_156_35.

Nitrite metabolism
- 2 H+ + Hydroxylamine + NADH ⇌ H2O + NAD+ + Ammonium in the cytosol. Hydroxylamine reductase (EC 1.7.1.10, 1.7.99.1), encoded by k141_160_285.
- Nitrate + Reduced thioredoxin → H2O + Nitrite + Oxidized thioredoxin in the cytosol. NTRARz, encoded by k141_18_289.

Teichoic acid biosynthesis
- All trans Hexaprenyl diphosphate + Isopentenyl diphosphate → All-trans-Heptaprenyl diphosphate + Diphosphate in the cytosol. Trans-hexaprenyltranstransferase (EC 2.5.1.-), encoded by k141_171_178.

Tyrosine metabolism
- 2-Hydroxyhepta-2-4-dienedioate ⇌ 2-Oxohept-3-ene-1,7-dioate in the cytosol. 2-hydroxyhepta-2,4-diene-1,7-dioate isomerase, encoded by k141_122_277.
- 2-Oxohept-3-ene-1,7-dioate + H2O → 2,4-Dihydroxyhept-2-enedioate in the cytosol. 2-oxo-hept-3-ene-1,7-dioate hydratase (EC 4.2.1.-), no gene assigned.

Sulfite metabolism
- Mercaptopyruvate + Sulfite → Pyruvate + Thiosulfate in the cytosol. 3-Mercaptopyruvate:Cyanide Sulfurtransferase, no gene assigned.

Citrate cycle (TCA cycle)
- Isocitrate + NAD+ ⇌ 2-Oxoglutarate + CO2 + NADH in the cytosol. Isocitrate dehydrogenase (NAD) (EC 1.1.1.286, 1.1.1.41), encoded by k141_100_136.

Fatty acid elongation
- Acetyl-CoA + 20 H+ + 7 Malonyl CoA + 14 NADPH → 7 CO2 + 8 CoA + 6 H2O + Hexadecanoate (n-C16:0) + 14 NADP+ in the cytosol. B-ketoacyl synthetase (palmitate, n-C16:0) (EC 2.3.1.41, 2.3.1.85), encoded by (k141_122_325 and k141_177_10) or (k141_114_150 and k141_177_10 and k141_177_432) or (k141_114_150 and k141_122_325 and k141_177_10 and k141_177_432 and k141_63_69).

Channel-type facilitator
- H+ [extracellular space] + Potassium [cytosol] → H+ [cytosol] + Potassium [extracellular space]. Potassium transport out via proton antiport, encoded by k141_122_106.
- Zinc [extracellular space] → Zinc [cytosol]. Cation Diffusion Facilitator (Cdf) Tcdb:2.A.4.2.3, encoded by k141_177_78 or k141_234_72 or k141_49_56.

L-alpha-aminoadipic acid (L-AAA) biosynthesis
- 2-Oxoglutarate + L-Lysine ⇌ L 2 Aminoadipate 6 semialdehyde + L-Glutamate in the cytosol. R00457, no gene assigned.

Laminarine Metabolism
- H2O + Laminaribiose → 2 D-Glucose in the cytosol. Laminaribiase, encoded by k141_177_221 or k141_234_37.

Membrane Metabolism
- ATP + (R)-3-Hydroxybutanoate + 2 L-Lysine + 2 NADP+ + 3.5 O2 + Octanoyl-CoA (n-C8:0CoA) + Salicylate + L-Serine → ADP + Carboxymycobactin T (R=8 carbon, final carbon is carboxyl group) + CO2 + CoA + 5 H2O + 2 H+ + 2 NADPH + Phosphate in the cytosol. MCBTS3, encoded by k141_114_150.

Cofactor and Prosthetic Group Biosynthesis, Terpenoid backbone biosynthesis
- 2-C-methyl-D-erythritol 4-phosphate + CTP + H+ → 4-(cytidine 5'-diphospho)-2-C-methyl-D-erythritol + Diphosphate in the cytosol. 2-C-methyl-D-erythritol 4-phosphate cytidylyltransferase, encoded by k141_122_240.

Cell Wall/Membrane/Envelope Metabolism
- H2O + 1D-myo-Inositol 1-phosphate → Myo-Inositol + Phosphate in the cytosol. Myo-inositol 1-phosphatase, encoded by k141_18_333.
- Phosphoenolpyruvate + UDP-N-acetyl-D-glucosamine → Phosphate + UDP-N-acetyl-3-O-(1-carboxyvinyl)-D-glucosamine in the cytosol. UDP-N-acetylglucosamine 1-carboxyvinyltransferase, encoded by k141_100_16.

Cofactor biosynthesis: Folate biosynthesis
- 2 H+ + 5,10-Methylenetetrahydrofolate + NADPH → 5-Methyltetrahydrofolate + NADP+ in the cytosol. 5, 10 methylenetetrahydrofolate reductase NADPH (EC 1.5.1.20), encoded by k141_119_5 or k141_177_477.

Respiratory chain
- 3 H+ [cytosol] + Menaquinone 6 [cytosol] + NADPH [cytosol] → 2 H+ [extracellular space] + Menaquinol 6 [cytosol] + NADP+ [cytosol]. NDH 1, encoded by k141_122_100 and k141_122_102 and k141_122_106 and k141_122_107 and k141_122_108 and k141_156_34.

Other
- H+ + Ammonia ⇌ Ammonium in the cytosol. Ammomnium proton dissociation, spontaneous (no gene).

Biomass and maintenance functions
- ATP + H2O → ADP + H+ + Phosphate in the cytosol. Nucleoside-triphosphatase (ATP) (EC 3.6.1.15, 3.6.1.3, 3.6.1.5, 3.6.1.8, 3.6.3.1, 3.6.3.10, 3.6.3.11, 3.6.3.12, 3.6.3.14, 3.6.3.15, 3.6.3.16, 3.6.3.17, 3.6.3.18, 3.6.3.19, 3.6.3.2, 3.6.3.20, 3.6.3.21, 3.6.3.22, 3.6.3.23, 3.6.3.24, 3.6.3.25, 3.6.3.26, 3.6.3.27, 3.6.3.28, 3.6.3.29, 3.6.3.3, 3.6.3.30, 3.6.3.31, 3.6.3.32, 3.6.3.33, 3.6.3.34, 3.6.3.35, 3.6.3.36, 3.6.3.37, 3.6.3.38, 3.6.3.39, 3.6.3.4, 3.6.3.40, 3.6.3.41, 3.6.3.42, 3.6.3.43, 3.6.3.44, 3.6.3.46, 3.6.3.47, 3.6.3.48, 3.6.3.49, 3.6.3.5, 3.6.3.50, 3.6.3.51, 3.6.3.52, 3.6.3.53, 3.6.3.54, 3.6.3.6, 3.6.3.7, 3.6.3.8, 3.6.3.9, 3.6.4.1, 3.6.4.10, 3.6.4.11, 3.6.4.12, 3.6.4.13, 3.6.4.2, 3.6.4.3, 3.6.4.4, 3.6.4.5, 3.6.4.6, 3.6.4.7, 3.6.4.8, 3.6.4.9), encoded by k141_169_87 or k141_92_71.
- ATP + H2O → ADP + H+ + Phosphate in the cytosol. ATP maintenance requirement (EC 3.6.1.15, 3.6.1.3, 3.6.1.5), no gene assigned.

Aromatic Acid Breakdown
- 5-Carboxy-2-oxohept-3-enedioate + H+ → 2-Hydroxyhepta-2-4-dienedioate + CO2 in the cytosol. OPET decarboxylase, encoded by k141_122_277.

Gluconeogenesis
- H+ + Lipoamide + Pyruvate → S-Acetyldihydrolipoamide + CO2 in the cytosol. Pyruvate dehydrogenase (lipoamide) (EC 1.2.4.1), encoded by k141_55_31.
- S-Acetyldihydrolipoamide + CoA ⇌ Acetyl-CoA + Dihydrolipoamide in the cytosol. Pyruvate dehydrogenase (dihydrolipoamide) reversible (EC 2.3.1.12, 2.3.1.168), encoded by k141_55_31.

Vitamin B6 metabolism
- Pyridoxamine + Pyruvate ⇌ L-Alanine + Pyridoxal in the cytosol. Pyridoxamine-pyruvic transaminase, no gene assigned.
- O2 + Pyridoxine → Hydrogen peroxide + Pyridoxal in the cytosol. Pyridoxine oxidase (EC 1.1.3.12, 1.4.3.5), encoded by k141_214_159.

Phenylalanine metabolism
- H2O + O2 + Phenethylamine → Hydrogen peroxide + Ammonium + Phenylacetaldehyde in the cytosol. Phenethylamine oxidase (EC 1.4.3.21, 1.4.3.22, 1.4.3.4, 1.4.3.6), no gene assigned.

Aromatic Compounds Degradation, Phenylacetyl CoA Catabolom
- H2O + Phenethylamine + Pyrroloquinoline-quinone → Ammonium + Phenylacetaldehyde + Reduced pyrroloquinoline-quinone in the periplasm. Phenethylamine pqq  oxidoreductase  deaminating, no gene assigned.

Inorganic polyphosphates metabolism
- 47 GDP + Polyphosphate 50 → 47 GTP + Inorganic triphosphate in the cytosol. Polyphosphate utilization  GDP dependent, encoded by k141_160_97.
- 47 ATP + Inorganic triphosphate ⇌ 47 ADP + Polyphosphate 50 in the cytosol. Polyphosphate kinase  PolyP synthesis, encoded by k141_160_97.

CoA Biosynthesis
- D-4'-Phosphopantothenate + ATP + L-Cysteine → N-((R)-4-Phosphopantothenoyl)-L-cysteine + AMP + H+ + Diphosphate in the cytosol. 4'-Phosphopantothenate:L-cysteine ligase (EC 6.3.2.5), encoded by k141_81_6.

Translation
- Alpha-D-Ribose 5-phosphate + Uracil → H2O + Pseudouridine 5 phosphate in the cytosol. Pseudouridylate synthase, encoded by k141_160_252 or k141_177_354.

Pyridoxine Metabolism
- 2 Hydrogen peroxide + Pyridoxamine → 2 H2O + Ammonium + 0.5 O2 + Pyridoxal in the cytosol. Pyridoxal oxidase (EC 1.4.3.5), encoded by k141_214_159.

Raffinose Metabolism
- H2O + Raffinose → D-Fructose + Melibiose in the cytosol. Raffinose hydrolyzing enzyme (EC 3.2.1.26), encoded by k141_139_77.

Glycogen and sucrose metabolism
- D-Fructose 6-phosphate + UDPglucose → H+ + Sucrose 6-phosphate + UDP in the cytosol. Sucrose phosphate synthase (EC 2.4.1.14), encoded by k141_201_73.

FUM transport
- Fumarate [extracellular space] + Succinate [cytosol] ⇌ Fumarate [cytosol] + Succinate [extracellular space]. Succinate:fumarate antiporter, encoded by k141_18_411.

Thiamin Biosynthesis
- L-Cysteine + 1-deoxy-D-xylulose + L-Tyrosine → 4-Hydroxy-benzyl alcohol + 4-Methyl-5-(2-hydroxyethyl)-thiazole + CO2 + H2O + 2 H+ + Ammonium + Pyruvate in the cytosol. THZSN, encoded by k141_160_258.

Tryptophan metabolism
- 2-Oxoglutarate + L-Tryptophan ⇌ L-Glutamate + Indolepyruvate in the cytosol. Tryptophan transaminase (EC 2.6.1.27), encoded by k141_122_228 or k141_169_23 or k141_177_364 or k141_195_6.

Aminosugar metabolism
- H2O + UDP-N-acetyl-D-glucosamine ⇌ N-Acetyl-D-mannosamine + H+ + UDP in the cytosol. UDP-N-acetyl-D-glucosamine 2-epimerase (Hydrolysis) (EC 3.2.1.183, 5.1.3.14, 5.1.3.7), encoded by k141_160_194 or k141_201_240 or k141_201_41.
- UDP-N-acetyl-D-glucosamine ⇌ UDP-N-acetyl-D-galactosamine in the cytosol. UDP-N-acetylglucosamine 4-epimerase (EC 5.1.3.2, 5.1.3.7), encoded by k141_160_212 or k141_160_229 or k141_201_240.

Amino sugar and nucleotide sugar metabolism
- H+ + NADH + UDP-N-acetyl-3-O-(1-carboxyvinyl)-D-glucosamine → NAD+ + UDP-N-acetylmuramate in the cytosol. UAGHD, encoded by k141_160_196.